Purine metabolism in Prevotella sp. CAG:891 (metagenomic species pangenome msp_0475)
Subsystem of Gut microbiome atlas model msp_0475, a genome-scale metabolic model of Prevotella sp. CAG:891 (metagenomic species pangenome msp_0475). It holds 68 reactions.
The model file names no subsystems; reactions are grouped by the subsystem or pathway that their identifiers have in BiGG, VMH, KEGG or MetaCyc, so a group may be only a fragment of its pathway.

1. ATP phosphohydrolase (protein-secreting) (rxn00062), EC 3.6.1.3, 3.6.1.5, 3.6.1.8, 3.6.1.15, 3.6.3.1, 3.6.3.2, 3.6.3.3, 3.6.3.4, 3.6.3.5, 3.6.3.6, 3.6.3.7, 3.6.3.8, 3.6.3.9, 3.6.3.10, 3.6.3.11, 3.6.3.12, 3.6.3.14, 3.6.3.15, 3.6.3.16, 3.6.3.17, 3.6.3.18, 3.6.3.19, 3.6.3.20, 3.6.3.21, 3.6.3.22, 3.6.3.23, 3.6.3.24, 3.6.3.25, 3.6.3.26, 3.6.3.27, 3.6.3.28, 3.6.3.29, 3.6.3.30, 3.6.3.31, 3.6.3.32, 3.6.3.33, 3.6.3.34, 3.6.3.35, 3.6.3.36, 3.6.3.37, 3.6.3.38, 3.6.3.39, 3.6.3.40, 3.6.3.41, 3.6.3.42, 3.6.3.43, 3.6.3.44, 3.6.3.46, 3.6.3.47, 3.6.3.48, 3.6.3.49, 3.6.3.50, 3.6.3.51, 3.6.3.52, 3.6.3.53, 3.6.4.1, 3.6.4.2, 3.6.4.3, 3.6.4.4, 3.6.4.5, 3.6.4.6, 3.6.4.7, 3.6.4.8, 3.6.4.9, 3.6.4.10, 3.6.4.11, 3.6.1.-
   H2O + ATP -> ADP + Phosphate + H+  (cytosol)

2. ATP pyrophosphate-lyase (cyclizing) (rxn00065), EC 4.6.1.1
   ATP -> PPi + cAMP  (cytosol)

3. Adenosine 3',5'-phosphate 5'-nucleotidohydrolase (rxn00140), EC 3.1.4.17
   H2O + cAMP -> AMP  (cytosol)

4. ATP:AMP phosphotransferase (rxn00097), EC 2.7.4.3
   ATP + AMP <-> 2 ADP  (cytosol)

5. AMP phosphoribohydrolase (rxn00131), EC 3.2.2.4
   H2O + AMP <-> ribose-5-phosphate + Adenine  (cytosol)

6. AMP:pyrophosphate phosphoribosyltransferase (rxn00139), EC 2.4.2.7, 2.4.2.8
   PRPP + Adenine -> PPi + AMP  (cytosol)

7. Adenine aminohydrolase (rxn00926), EC 3.5.4.2
   H2O + H+ + Adenine -> NH3 + HYXN  (cytosol)

8. IMP:pyrophosphate phosphoribosyltransferase (rxn00836), EC 2.4.2.8
   PRPP + HYXN -> PPi + IMP  (cytosol)

9. Inosine 5'-monophosphate phosphohydrolase (rxn00831), EC 3.1.3.5, 3.1.3.5
   H2O + IMP -> Phosphate + H+ + Inosine  (cytosol)

10. inosine:orthophosphate ribosyltransferase (rxn01358), EC 2.4.2.1, 2.4.2.15
   Phosphate + H+ + Inosine <-> HYXN + Ribose 1-phosphate  (cytosol)

11. Deoxyinosine:orthophosphate ribosyltransferase (rxn01985), EC 2.4.2.1, 2.4.2.4
   Phosphate + H+ + Deoxyinosine <-> HYXN + deoxyribose-1-phosphate  (cytosol)

12. Deoxyguanosine:orthophosphate ribosyltransferase (rxn01446), EC 2.4.2.1, 2.4.2.4
   Phosphate + H+ + Deoxyguanosine <-> Guanine + deoxyribose-1-phosphate  (cytosol)

13. GMP:pyrophosphate phosphoribosyltransferase (rxn00915), EC 2.4.2.7, 2.4.2.8, 2.4.2.22
   PRPP + Guanine -> PPi + GMP  (cytosol)

14. ATP:(d)GMP phosphotransferase (rxn00239), EC 2.7.4.8
   ATP + GMP <-> ADP + GDP  (cytosol)

15. Guanosine 5'-monophosphate phosphohydrolase (rxn00913), EC 3.1.3.5, 3.1.3.5
   H2O + GMP -> Phosphate + H+ + Guanosine  (cytosol)

16. guanosine:orthophosphate ribosyltransferase (rxn01548), EC 2.4.2.1, 2.4.2.15
   Phosphate + H+ + Guanosine <-> Guanine + Ribose 1-phosphate  (cytosol)

17. Guanine aminohydrolase (rxn01225), EC 3.5.4.3
   H2O + H+ + Guanine -> NH3 + XAN  (cytosol)

18. XMP:pyrophosphate phosphoribosyltransferase (rxn01544), EC 2.4.2.22, 2.4.2.8
   PRPP + XAN -> PPi + XMP  (cytosol)

19. IMP:NAD+ oxidoreductase (rxn00834), EC 1.1.1.205
   H2O + NAD + IMP <-> NADH + H+ + XMP  (cytosol)

20. Xanthosine-5'-phosphate:ammonia ligase (AMP-forming) (rxn00916), EC 6.3.4.1, 6.3.5.2
   ATP + NH3 + XMP <-> PPi + AMP + H+ + GMP  (cytosol)

21. Xanthosine-5'-phosphate:L-glutamine amido-ligase (AMP-forming) (rxn00917), EC 6.3.5.2
   H2O + ATP + L-Glutamine + XMP -> PPi + AMP + L-Glutamate + H+ + GMP  (cytosol)

22. Xanthosine 5'-phosphate phosphohydrolase (rxn01961), EC 3.1.3.5, 3.1.3.5
   H2O + XMP -> Phosphate + H+ + Xanthosine  (cytosol)

23. Xanthosine:orthophosphate ribosyltransferase (rxn01649), EC 2.4.2.1
   Phosphate + H+ + Xanthosine <-> XAN + Ribose 1-phosphate  (cytosol)

24. Adenosine:orthophosphate ribosyltransferase (rxn01138), EC 2.4.2.1
   Phosphate + H+ + Adenosine <-> Adenine + Ribose 1-phosphate  (cytosol)

25. Deoxyadenosine:orthophosphate ribosyltransferase (rxn01859), EC 2.4.2.1, 2.4.2.4
   Phosphate + H+ + Deoxyadenosine <-> Adenine + deoxyribose-1-phosphate  (cytosol)

26. IMP 1,2-hydrolase (decyclizing) (rxn00832), EC 3.5.4.10
   H2O + IMP <-> FAICAR  (cytosol)

27. IMP:L-aspartate ligase (GDP-forming) (rxn00838), EC 6.3.4.4
   GTP + L-Aspartate + IMP <-> Phosphate + GDP + 2 H+ + Adenylosuccinate  (cytosol)

28. N6-(1,2-Dicarboxyethyl)AMP AMP-lyase (rxn00800), EC 4.3.2.2
   Adenylosuccinate <-> AMP + Fumarate  (cytosol)

29. 1-(5'-Phosphoribosyl)-5-amino-4-(N-succinocarboxamide)-imidazole (rxn03136), EC 4.3.2.2
   SAICAR <-> Fumarate + AICAR  (cytosol)

30. 10-Formyltetrahydrofolate:5'-phosphoribosyl-5-amino-4- (rxn03137), EC 2.1.2.3
   10-Formyltetrahydrofolate + AICAR -> Tetrahydrofolate + FAICAR  (cytosol)

31. Adenosine 5'-monophosphate phosphohydrolase (rxn00132), EC 3.1.3.5, 3.1.3.5
   H2O + AMP -> Phosphate + H+ + Adenosine  (cytosol)

32. ATP:adenosine 5'-phosphotransferase (rxn00134), EC 2.7.1.20, 2.7.1.74
   ATP + Adenosine -> ADP + AMP  (cytosol)

33. ATP:nucleoside-diphosphate phosphatransferase (rxn00237), EC 2.7.4.6
   ATP + GDP <-> ADP + GTP  (cytosol)

34. ATP:nucleoside-diphosphate phosphatransferase (rxn00238), EC 2.7.4.6
   ATP + NDP <-> ADP + NTP  (cytosol)

35. Guanosine 5'-triphosphate pyrophosphohydrolase (rxn00301), EC 3.6.1.8, 3.6.1.19
   H2O + GTP -> PPi + GMP  (cytosol)

36. ATP:GTP 3'-pyrophosphotransferase (rxn00303), EC 2.7.6.5
   ATP + GTP -> AMP + Guanosine 5'-triphosphate,3'-diphosphate  (cytosol)

37. Guanosine 3'-diphosphate 5'-triphosphate 5'-phosphohydrolase (rxn02449), EC 3.6.1.11, 3.6.1.40
   H2O + Guanosine 5'-triphosphate,3'-diphosphate -> Phosphate + H+ + Guanosine 3',5'-bis(diphosphate)  (cytosol)

38. Guanosine-3',5'-bis(diphosphate) 3'-pyrophosphohydrolase (rxn00242), EC 3.1.7.2
   H2O + Guanosine 3',5'-bis(diphosphate) -> PPi + GDP  (cytosol)

39. GTP:pyruvate O2-phosphotransferase (rxn00304), EC 2.7.1.40
   GDP + Phosphoenolpyruvate -> Pyruvate + GTP  (cytosol)

40. GTP pyrophosphate-lyase (cyclizing) (rxn00307), EC 4.6.1.1, 4.6.1.2
   GTP -> PPi + cGMP  (cytosol)

41. ATP:sulfate adenylyltransferase (rxn00379), EC 2.7.7.4
   ATP + Sulfate + H+ -> PPi + APS  (cytosol)

42. ATP:adenylylsulfate 3'-phosphotransferase (rxn00361), EC 2.7.1.25
   ATP + APS -> ADP + 3-phosphoadenylylsulfate  (cytosol)

43. ATP:nucleoside-diphosphate phosphatransferase (rxn00515), EC 2.7.4.6
   ATP + IDP <-> ADP + ITP  (cytosol)

44. Inosine 5'-triphosphate pyrophosphohydrolase (rxn00514), EC 3.6.1.8, 3.6.1.19
   H2O + ITP -> PPi + IMP  (cytosol)

45. ADPribose ribophosphohydrolase (rxn00775), EC 3.6.1.13
   H2O + ADPribose -> AMP + ribose-5-phosphate  (cytosol)

46. 5-Phosphoribosylamine:pyrophosphate phosphoribosyltransferase (rxn00790), EC 2.4.2.14
   H2O + L-Glutamine + PRPP -> PPi + L-Glutamate + 5-Phosphoribosylamine  (cytosol)

47. 5-Phospho-D-ribosylamine:glycine ligase (ADP-forming) (rxn02895), EC 6.3.4.13
   ATP + Glycine + 5-Phosphoribosylamine -> ADP + Phosphate + H+ + GAR  (cytosol)

48. 10-Formyltetrahydrofolate:5'-phosphoribosylglycinamide (rxn03004), EC 2.1.2.2
   10-Formyltetrahydrofolate + GAR -> H+ + Tetrahydrofolate + N-Formyl-GAR  (cytosol)

49. 5'-Phosphoribosylformylglycinamide:L-glutamine amido-ligase (rxn03084), EC 6.3.5.3
   H2O + ATP + L-Glutamine + N-Formyl-GAR -> ADP + Phosphate + L-Glutamate + H+ + 5'-Phosphoribosylformylglycinamidine  (cytosol)

50. 2-(Formamido)-N1-(5-phosphoribosyl)acetamidine cyclo-ligase (rxn02937), EC 6.3.3.1
   ATP + 5'-Phosphoribosylformylglycinamidine <-> ADP + Phosphate + H+ + AIR  (cytosol)

51. XTP pyrophosphohydrolase (rxn01962), EC 3.6.1.19
   H2O + XTP -> PPi + XMP  (cytosol)

52. ATP:nucleoside-diphosphate phosphatransferase (rxn02517), EC 2.7.4.6
   ATP + dIDP <-> ADP + dITP  (cytosol)

53. 2'-Deoxyinosine-5'-triphosphate pyrophosphohydrolase (rxn02518), EC 3.6.1.19
   H2O + dITP -> PPi + dIMP  (cytosol)

54. 2',3'-Cyclic AMP 3'-nucleotidohydrolase (rxn02521), EC 3.1.4.16
   H2O + 2',3'-Cyclic AMP -> 3'-AMP  (cytosol)

55. 3'-Adenosine monophosphate phosphohydrolase (rxn01139), EC 3.1.3.6
   H2O + 3'-AMP -> Phosphate + H+ + Adenosine  (cytosol)

56. 1-(5'-Phosphoribosyl)-5-amino-4-imidazolecarboxamide:pyrophosphate (rxn03039), EC 2.4.2.7
   PRPP + 5-Amino-4-imidazolecarboxyamide -> PPi + AICAR  (cytosol)

57. 1-(5-Phosphoribosyl)-5-amino-4-carboxyimidazole:L-aspartate ligase (rxn03147), EC 6.3.2.6
   ATP + L-Aspartate + 5'-Phosphoribosyl-4-carboxy-5-aminoimidazole -> ADP + Phosphate + 2 H+ + SAICAR  (cytosol)

58. 2',3'-Cyclic GMP 3'-nucleotidohydrolase (rxn03483), EC 3.1.4.16
   H2O + 2',3'-Cyclic GMP -> Gp  (cytosol)

59. Guanosine 3'-phosphate phosphohydrolase (rxn01549), EC 3.1.3.6
   H2O + Gp -> Phosphate + H+ + Guanosine  (cytosol)

60. 5-carboxyamino-1-(5-phospho-D-ribosyl)imidazole carboxymutase (rxn05115), EC 5.4.99.18
   5'-Phosphoribosyl-4-carboxy-5-aminoimidazole -> H+ + 5-phosphoribosyl-5-carboxyaminoimidazole  (cytosol)

61. Ribonucleotide reductase: GDP (rxn05233), EC 1.17.4.1
   GDP + trdrd -> H2O + dGDP + trdox  (cytosol)

62. ATP:nucleoside-diphosphate phosphatransferase (rxn01353), EC 2.7.4.6
   ATP + dGDP <-> ADP + dGTP  (cytosol)

63. 2'-Deoxyguanosine 5'-triphosphate pyrophosphohydrolase (rxn01351), EC 3.6.1.19
   H2O + dGTP -> PPi + dGMP  (cytosol)

64. 2'-Deoxyguanosine 5'-monophosphate phosphohydrolase (rxn01445), EC 3.1.3.5, 3.1.3.5
   H2O + dGMP -> Phosphate + H+ + Deoxyguanosine  (cytosol)

65. dGTP triphosphohydrolase (rxn01352), EC 3.1.5.1
   H+ + Deoxyguanosine + Triphosphate -> H2O + dGTP  (cytosol)

66. ATP:(d)GMP phosphotransferase (rxn01509), EC 2.7.4.12, 2.7.4.8
   ATP + dGMP <-> ADP + dGDP  (cytosol)

67. dATP:pyruvate O2-phosphotransferase (rxn01354), EC 2.7.1.40
   Phosphoenolpyruvate + dGDP -> Pyruvate + dGTP  (cytosol)

68. Ribonucleotide reductase: GTP (rxn05234), EC 1.17.4.2
   GTP + trdrd -> H2O + dGTP + trdox  (cytosol)